Lactobacillus rhamnosus LMS2-1 (Tjmoutinho/Lactobacillus): Fatty acid elongation
Organism: Lacticaseibacillus rhamnosus
6 reactions and 1 gene.
The model file names no subsystems; reactions are grouped by the subsystem or pathway that their identifiers have in BiGG, VMH, KEGG or MetaCyc, so a group may be only a fragment of its pathway.

1. Hexanoyl-CoA:acetyl-CoA C-acyltransferase (rxn03248_c), EC 2.3.1.16
   Acetyl-CoA + Hexanoyl-CoA ⇌ CoA + 3-Oxooctanoyl-CoA  (cytosol)
   Genes: 525361_._3_._peg_._780

2. Octanoyl-CoA:acetyl-CoA C-acyltransferase (rxn02680_c), EC 2.3.1.16
   Acetyl-CoA + Octanoyl-CoA ⇌ CoA + 3-Oxodecanoyl-CoA  (cytosol)
   Genes: 525361_._3_._peg_._780

3. myristoyl-CoA:acetylCoA C-myristoyltransferase (rxn02804_c), EC 2.3.1.155, 2.3.1.16
   Acetyl-CoA + Myristoyl-CoA ⇌ CoA + 3-Oxopalmitoyl-CoA  (cytosol)
   Genes: 525361_._3_._peg_._780

4. Decanoyl-CoA:acetyl-CoA C-acyltransferase (rxn03243_c), EC 2.3.1.16
   Acetyl-CoA + Decanoyl-CoA ⇌ CoA + 3-Oxododecanoyl-CoA  (cytosol)
   Genes: 525361_._3_._peg_._780

5. butanoyl-CoA:acetyl-CoA C-butanoyltransferase (rxn00874_c), EC 2.3.1.16, 2.3.1.9
   Acetyl-CoA + Butyryl-CoA ⇌ CoA + 3-Oxohexanoyl-CoA  (cytosol)
   Genes: 525361_._3_._peg_._780 or 525361_._3_._peg_._780

6. Lauroyl-CoA:acetyl-CoA C-acyltransferase (rxn06510_c), EC 2.3.1.16
   Acetyl-CoA + Lauroyl-CoA ⇌ CoA + 3-Oxotetradecanoyl-CoA  (cytosol)
   Genes: 525361_._3_._peg_._780